Biosynthesis of ansamycins in Staphylococcus aureus (strain ECT-R 2)
Subsystem of Path2Models BMID000000142376, a genome-scale metabolic model of Staphylococcus aureus (strain ECT-R 2). It holds 1 reaction and 1 gene.
The model assigns no subsystems; reactions are grouped by the KEGG pathway of their KEGG reaction, so a group may be only a fragment of its pathway. Arrows are two-way because the pipeline did not curate directions.

1. sedoheptulose-7-phosphate:D-glyceraldehyde-3-phosphate glycolaldehydetransferase (MNXR60191_i), EC 2.2.1.-, 2.2.1.1
   sedoheptulose 7-phosphate(2-) + 1-deoxy-1-imino-D-erythrose 4-phosphate <-> 3-amino-3-deoxy-D-fructose 6-phosphate + D-ribose 5-phosphate  (intracellular)
   Genes: ECTR2_1201